Cardiolipin Biosynthesis CL(15:0/15:0/15:0/i-22:0) (SMP0278740)

Organism: Mus musculus
Category: Metabolite Pathway / Metabolic

Summary:
Cardiolipin (CL) is an important component of the inner mitochondrial membrane where it constitutes about 20% of the total lipid composition. It is essential for the optimal function of numerous enzymes that are involved in mitochondrial energy metabolism (Wikipedia). Cardiolipin biosynthesis occurs mainly in the mitochondria, but there also exists an alternative synthesis route for CDP-diacylglycerol that takes place in the endoplasmic reticulum. This second route may supplement this pathway. All membrane-localized enzymes are coloured dark green in the image. First, dihydroxyacetone phosphate (or glycerone phosphate) from glycolysis is used by the cytosolic enzyme glycerol-3-phosphate dehydrogenase [NAD(+)] to synthesize sn-glycerol 3-phosphate. Second, the mitochondrial outer membrane enzyme glycerol-3-phosphate acyltransferase esterifies an acyl-group to the sn-1 position of sn-glycerol 3-phosphate to form 1-acyl-sn-glycerol 3-phosphate (lysophosphatidic acid or LPA). Third, the enzyme 1-acyl-sn-glycerol-3-phosphate acyltransferase converts LPA into phosphatidic acid (PA or 1,2-diacyl-sn-glycerol 3-phosphate) by esterifying an acyl-group to the sn-2 position of the glycerol backbone. PA is then transferred to the inner mitochondrial membrane to continue cardiolipin synthesis. Fourth, magnesium-dependent phosphatidate cytidylyltransferase catalyzes the conversion of PA into CDP-diacylglycerol. Fifth, CDP-diacylglycerol--glycerol-3-phosphate 3-phosphatidyltransferase synthesizes phosphatidylglycerophosphate (PGP). Sixth, phosphatidylglycerophosphatase and protein-tyrosine phosphatase dephosphorylates PGP to form phosphatidylglycerol (PG). Last, cardiolipin synthase catalyzes the synthesis of cardiolipin by transferring a phosphatidyl group from a second CDP-diacylglycerol to PG. It requires a divalent metal cation cofactor.

Reactions among these elements:
1. Dihydroxyacetone phosphate + NADH => Glycerol 3-phosphate + NAD; enzyme: Glycerol-3-phosphate dehydrogenase [NAD(+)], cytoplasmic (Gpd1)
2. CDP-DG(15:0/15:0) + Glycerol 3-phosphate => PGP(15:0/15:0) + Cytidine monophosphate; enzyme: CDP-diacylglycerol--glycerol-3-phosphate 3-phosphatidyltransferase, mitochondrial
3. Pentadecanoyl-CoA + Glycerol 3-phosphate => Coenzyme A + LysoPA(15:0/0:0); enzyme: Glycerol-3-phosphate acyltransferase (Gpam), glycerol-3-phosphate acyltransferase
4. LysoPA(15:0/0:0) + Pentadecanoyl-CoA => Coenzyme A + PA(15:0/15:0); enzyme: 1-Acyl-sn-glycerol-3-phosphate acyltransferase epsilon

Proteins:
Glycerol-3-phosphate dehydrogenase [NAD(+)], cytoplasmic (Gpd1, P13707); Glycerol-3-phosphate dehydrogenase [NAD(+)], cytoplasmic (Gpd1, Q5DTS5); 1-Acyl-sn-glycerol-3-phosphate acyltransferase epsilon (Agpat5, Q9D1E8); 1-acyl-sn-glycerol-3-phosphate acyltransferase epsilon (Agpat5, Q8CGN6); Phosphatidate cytidylyltransferase 2 (Cds2, Q99L43); Phosphatidate cytidylyltransferase 2 (Cds2, Q6NSU1); CDP-diacylglycerol--glycerol-3-phosphate 3-phosphatidyltransferase, mitochondrial (Pgs1, Q8BHF7); CDP-diacylglycerol--glycerol-3-phosphate 3-phosphatidyltransferase, mitochondrial (Pgs1, Q8R4R7); Phosphatidylglycerophosphatase and protein-tyrosine phosphatase 1 (Ptpmt1, Q66GT5); Phosphatidylglycerophosphatase and protein-tyrosine phosphatase 1 (Ptpmt1, Q9D622); Glycerol-3-phosphate acyltransferase; Cardiolipin synthase

Genes in the diagram:
Gpam, Crls1

Metabolites:
CDP-DG(15:0/15:0); Coenzyme A; Cytidine monophosphate; Cytidine triphosphate; Dihydroxyacetone phosphate; Glycerol 3-phosphate; Hydrogen Ion; LysoPA(15:0/0:0); NAD; NADH; PA(15:0/15:0); Pentadecanoyl-CoA; PG(16:0/16:0); PGP(15:0/15:0); Phosphate; Pyrophosphate; Water

References:
PMID 3027100, PMID 3755721, PMID 3015943, PMID 1721057, PMID 16682971, PMID 16141072